AGORA2 Staphylococcus aureus A6224: Reactions with no subsystem
Organism: Staphylococcus aureus A6224
13 reactions and 19 genes.

1. ATP synthase (four protons for one ATP) (ATPS4), EC 3.6.3.14
   ADP [cytosol] + 4 H+ [extracellular space] + phosphate [cytosol] → ATP [cytosol] + H2O [cytosol] + 3 H+ [cytosol]
   Genes: unknown gene and SAHG_RS16875 and SAHG_RS16885 and unknown genes and SAHG_RS16865 and unknown gene and SAHG_RS16870 and SAHG_RS16880

2. cytochrome oxidase bd (ubiquinol-8: 2 protons) (CYTBD), EC 1.10.3.14
   2 H+ [cytosol] + 0.5 O2 [cytosol] + Ubiquinol-8 [cytosol] → H2O [cytosol] + 2 H+ [extracellular space] + Ubiquinone-8 [cytosol]
   Genes: 553568.3.2203.peg or 553568.3.2204.peg

3. hydrogenase (ubiquinone-8: 2 protons) (HYD1), EC 1.12.99.6
   Hydrogen [cytosol] + 2 H+ [cytosol] + Ubiquinone-8 [cytosol] → 2 H+ [extracellular space] + Ubiquinol-8 [cytosol]
   Genes: unknown genes and SAHG_RS15585 and unknown genes

4. NADH dehydrogenase (ubiquinone-8 ) (NADH5), EC 1.6.5.3
   H+ + NADH + Ubiquinone-8 → NAD+ + Ubiquinol-8  (cytosol)
   Genes: (SAHG_RS16290 or SAHG_RS16275) or SAHG_RS07275

5. Nitrate reductase (Ubiquinol-8) (NO3R1), EC 1.7.99.4
   2 H+ [cytosol] + Nitrate [cytosol] + Ubiquinol-8 [cytosol] → H2O [cytosol] + 2 H+ [extracellular space] + Nitrite [cytosol] + Ubiquinone-8 [cytosol]
   Genes: 553568.3.2726_3.peg or 553568.3.2727_4.peg or 553568.3.2728_2.peg or 553568.3.2729_1.peg

6. Cytochrome oxidase, proton pump (Menaquinol) (CYOmq), EC 1.10.3.12
   4 H+ [cytosol] + Menaquinol 8 [cytosol] + 0.5 O2 [cytosol] → H2O [cytosol] + 4 H+ [extracellular space] + Menaquinone 8 [cytosol]
   Genes: 553568.3.2230_12.peg or 553568.3.2231_11.peg or 553568.3.2232_9.peg or 553568.3.2233_10.peg

7. NADH dehydrogenase (menaquinone-8 & 0 protons) (NADH10), EC 1.6.5.3
   H+ + Menaquinone 8 + NADH → Menaquinol 8 + NAD+  (cytosol)
   Genes: (SAHG_RS16290 or SAHG_RS16275) or SAHG_RS07275

8. cytochrome oxidase bd (menaquinol-8: 2 protons) (CYTBD2), EC 1.10.3.12
   2 H+ [cytosol] + Menaquinol 8 [cytosol] + 0.5 O2 [cytosol] → H2O [cytosol] + 2 H+ [extracellular space] + Menaquinone 8 [cytosol]
   Genes: 553568.3.2203.peg or 553568.3.2204.peg

9. bio1
   0.0030965 10-Formyltetrahydrofolate + 0.0030965 2-Demethylmenaquinone 8 + 0.0030965 5-Methyltetrahydrofolate + 0.0030965 acyl carrier protein + 0.025011 Peptidoglycan polymer (n subunits) + 0.0030965 Adenosylcobalamin + 0.42793 L-alanine + 0.0030965 S-Adenosyl-L-methionine + 0.2467 L-arginine + 0.20083 L-asparagine + 0.20083 L-aspartate + 40.1102 ATP + 0.0030965 calcium(2+) + 0.0030965 Chloride + 0.010648 cardiolipin (tetraoctadecanoyl, n-C18:0) + 0.010648 cardiolipin (14-methyl-hexadecanoyl, anteiso-C17) + 0.010648 cardiolipin (15-methyl-hexadecanoyl, iso-C17) + 0.0030965 CoA + 0.0030965 Co2+ + 0.084104 CTP + 0.0030965 Cu2+ + 0.076147 L-cysteine + 0.021536 dATP + 0.010511 dCTP + 0.010511 dGTP + DNA replication + 0.021536 dTTP + 0.0030965 FAD + 0.0030965 Fe2+ + 0.0030965 Fe3+ + 0.21909 L-glutamine + 0.21909 L-glutamate + 0.50987 Glycine + 0.001806 glycerol teichoic acid (n=45), linked, unsubstituted + 0.001806 glycerol teichoic acid (n=45), linked, D-ala substituted + 0.001806 glycerol teichoic acid (n=45), linked, glucose substituted + 0.0030965 Reduced glutathione + 0.13541 GTP + 35.5403 H2O + 0.079264 L-histidine + 0.2418 L-isoleucine + 0.0030965 potassium + 0.37539 L-leucine + 0.28544 L-lysine + 0.1278 L-methionine + 0.0030965 magnesium + 0.0030965 Mn2+ + 0.0030965 Menaquinone 8 + 0.0030965 NAD+ + 0.0030965 NADP+ + 0.010648 phosphatidylethanolamine (dioctadecanoyl, n-C18:0) + 0.010648 Phosphatidylethanolamine (14-methyl-hexadecanoyl, anteiso-C17) + 0.010648 Phosphatidylethanolamine (15-methyl-hexadecanoyl, iso-C17) + 0.010648 Phosphatidylglycerol (dioctadecanoyl, n-C18:0) + 0.010648 Phosphatidylglycerol (14-methyl-hexadecanoyl, anteiso-C17) + 0.010648 Phosphatidylglycerol (15-methyl-hexadecanoyl, iso-C17) + 0.15452 L-phenylalanine + 0.0030965 Protoheme + 0.18435 L-proline + Protein biosynthesis + 0.0030965 Putrescine + 0.0030965 Pyridoxal 5-phosphate + 0.0030965 Ubiquinone-8 + 0.0030965 Riboflavin + RNA transcription + 0.17946 L-serine + 0.0030965 Siroheme + 0.0030965 sulfate + 0.0030965 Spermidine + 0.001885 minor teichoic acid (acetylgalactosamine glucose phosphate, n=30) + 0.001806 teichuronic acid (GlcA + GalNac, 45 repeating unit) + 0.0030965 5,6,7,8-Tetrahydrofolate + 0.0030965 Thiamine diphosphate + 0.21107 L-threonine + 0.047202 L-tryptophan + 0.12068 L-tyrosine + 0.025011 Undecaprenyl diphosphate + 0.001806 UDP-D-glucuronate + 0.090832 UTP + 0.35223 L-valine + 0.0030965 Zinc → 0.025011 Peptidoglycan polymer (n-1 subunits) + 40 ADP + 0.0030965 apoprotein + Produced biomass + 0.0030965 Cobinamide + 0.0030965 5,6-Dimethylbenzimidazole + 40 H+ + 39.9969 phosphate + 0.48461 Diphosphate  (cytosol)

10. Nitrate reductase (Menaquinol-8) (NO3R2), EC 1.7.99.4
   2 H+ [cytosol] + Menaquinol 8 [cytosol] + Nitrate [cytosol] → H2O [cytosol] + 2 H+ [extracellular space] + Menaquinone 8 [cytosol] + Nitrite [cytosol]
   Genes: 553568.3.2726_3.peg or 553568.3.2727_4.peg or 553568.3.2728_2.peg or 553568.3.2729_1.peg

11. Trimethylamine N-oxide reductase (menaquinol 8) (TMAOR1), EC 1.6.6.9
   H+ + Menaquinol 8 + Trimethylamine N-oxide → H2O + Menaquinone 8 + trimethylamine  (cytosol)

12. NADH dehydrogenase (demethylmenaquinone-8 & 0 protons) (NADH9), EC 1.6.5.3
   2-Demethylmenaquinone 8 + H+ + NADH → 2-Demethylmenaquinol 8 + NAD+  (cytosol)
   Genes: (SAHG_RS16290 or SAHG_RS16275) or SAHG_RS07275

13. Trimethylamine N-oxide reductase (demethylmenaquinol 8) (TMAOR2), EC 1.6.6.9
   2-Demethylmenaquinol 8 + H+ + Trimethylamine N-oxide → 2-Demethylmenaquinone 8 + H2O + trimethylamine  (cytosol)

Genes: SAHG_RS16875, SAHG_RS16885, SAHG_RS16865, SAHG_RS16870, SAHG_RS16880, 553568.3.2230_12.peg, 553568.3.2231_11.peg, 553568.3.2232_9.peg, 553568.3.2233_10.peg, 553568.3.2203.peg, 553568.3.2204.peg, SAHG_RS15585, SAHG_RS16290, SAHG_RS16275, SAHG_RS07275, 553568.3.2726_3.peg, 553568.3.2727_4.peg, 553568.3.2728_2.peg, 553568.3.2729_1.peg